Fatty acid oxidation in Homo sapiens
Subsystem of reconB (resendislab/Modeling_Heterogeneity_Cancer_Metabolism_MICOM), a genome-scale metabolic model of Homo sapiens. It holds 42 reactions and 20 genes.

reaction | equation | compartment | EC | gene rule | PMID
acetyl-CoA carboxylase | ATP(4-) + hydrogencarbonate + acetyl-CoA(4-) -> ADP(3-) + H+ + phosphate + malonyl-CoA(5-) | cytoplasm | 6.4.1.2 | ACACA [HGNC:84] or ACACA [HGNC:84] or (ACACA [HGNC:84] and ACACB [HGNC:85]) or (ACACA [HGNC:84] and ACACB [HGNC:85]) or ACACA [HGNC:84] or (ACACB [HGNC:85] and ACACA [HGNC:84]) or (ACACA [HGNC:84] and ACACB [HGNC:85]) or ACACA [HGNC:84] or (ACACA [HGNC:84] and ACACB [HGNC:85]) or ACACA [HGNC:84] | -
fatty-acyl-ACP hydrolase | H2O + palmitoyl-[acyl-carrier protein] <-> H+ + acyl-carrier protein + palmitate | cytoplasm | 3.1.2.14 | OLAH [HGNC:25625] or FASN [HGNC:3594] | 9159116
fatty-acyl-ACP hydrolase | H2O + trans-Hexadec-2-enoyl-[acp] <-> H+ + acyl-carrier protein + palmitoleate | cytoplasm | 3.1.2.14 | OLAH [HGNC:25625] | 9159116
EC:6.2.1.3 | ATP(4-) + coenzyme A(4-) + palmitoleate <-> AMP(2-) + diphosphate(3-) + palmitoleoyl-CoA(4-) | cytoplasm | 6.2.1.3 | - | 8584017
Palmitoyl-CoA:L-carnitine O-palmitoyltransferase Fatty acid metabolism EC:2.3.1.21 | (R)-carnitine + palmitoleoyl-CoA(4-) <-> coenzyme A(4-) + O-palmitoleoylcarnitine | cytoplasm | 2.3.1.21 | - | 1735445, 1988962, 2355017, 6361812, 7892212
carnitine O-acetyltransferase | acetyl-CoA(4-) + (R)-carnitine <-> coenzyme A(4-) + O-acetyl-L-carnitine | cytoplasm | 2.3.1.7 | CRAT [HGNC:2342] | 11257506, 7829107
production of hexanoylcarnitine | (R)-carnitine + hexanoyl-CoA(4-) <-> coenzyme A(4-) + O-hexanoylcarnitine | cytoplasm | - | CPT1C [HGNC:18540] or CPT1A [HGNC:2328] or CPT1B [HGNC:2329] | 8214594, 8491807, 8496747
formate dehydrogenase | NAD(1-) + formate -> NADH(2-) + CO2 | cytoplasm | 1.2.1.2 | ALDH1L1 [HGNC:3978] | -
RE1518 | FAD + cis,cis-myristo-5,8-dienoyl-CoA <-> FADH2(2-) + trans-2-cis,cis-5,8-tetradecatrienoyl-CoA | mitochondrion | 1.3.99.13 | ACADL [HGNC:88] | 10407780, 11356167, 8973539
RE2998 | dioxygen + cis,cis-myristo-5,8-dienoyl-CoA -> hydrogen peroxide + trans-2-cis,cis-5,8-tetradecatrienoyl-CoA | mitochondrion | 1.3.3.6 | ACOX1 [HGNC:119] | 10407780, 7775433
fatty acid omega oxidation(w-OHC16-->C16DC)c | H2O + 2 NAD(1-) + 16-hydroxypalmitate -> H+ + 2 NADH(2-) + hexadecanedioic acid | cytoplasm | - | ADH5 [HGNC:253] and ALDH3A2 [HGNC:403] | 15060085
transport of hexadecanedioc acid by diffusion | hexadecanedioic acid [cytoplasm] <-> hexadecanedioic acid [endoplasmic reticulum] | several | - | - | 10331655, 11478366
fatty acid activation(C16DC)er | ATP(4-) + coenzyme A(4-) + hexadecanedioic acid -> AMP(2-) + diphosphate(3-) + hexadecanedioylcoa + 2 H+ | endoplasmic reticulum | - | ACSL5 [HGNC:16526] | 15060085
transport of hexadecanedioyl coa | hexadecanedioylcoa [endoplasmic reticulum] <-> hexadecanedioylcoa [cytoplasm] | several | - | DBI [HGNC:2690] | 11859412, 16908521, 20511713, 8001684
transport of hexadecanedioyl coa | hexadecanedioylcoa [endoplasmic reticulum] -> hexadecanedioylcoa [peroxisome] | several | - | DBI [HGNC:2690] | 11859412, 16908521, 20511713, 8001684
fatty acid beta oxidation(C16DC-->C14DC)x | NAD(1-) + coenzyme A(4-) + dioxygen + H2O + hexadecanedioylcoa -> H+ + NADH(2-) + acetyl-CoA(4-) + hydrogen peroxide + tetradecanedioylcoa | peroxisome | - | ACOX1 [HGNC:119] and EHHADH [HGNC:3247] and HSD17B4 [HGNC:5213] and ACAA1 [HGNC:82] | 15060085, 9827430
carnitine O-acetyltransferase, reverse direction, peroxisomal | acetyl-CoA(4-) + (R)-carnitine <-> coenzyme A(4-) + O-acetyl-L-carnitine | peroxisome | 2.3.1.7 | CRAT [HGNC:2342] | 7829107
fatty acid beta oxidation(C10DC-->C8DC) | NAD(1-) + coenzyme A(4-) + dioxygen + H2O + sebacoylcoa -> H+ + NADH(2-) + acetyl-CoA(4-) + hydrogen peroxide + suberylcoa | peroxisome | - | ACOX1 [HGNC:119] and EHHADH [HGNC:3247] and HSD17B4 [HGNC:5213] and ACAA1 [HGNC:82] | 15060085, 9827430
fatty acid beta oxidation(C8DC-->C6DC)x | NAD(1-) + coenzyme A(4-) + dioxygen + H2O + suberylcoa -> H+ + NADH(2-) + acetyl-CoA(4-) + hydrogen peroxide + adipoyl-CoA | peroxisome | - | ACOX1 [HGNC:119] and EHHADH [HGNC:3247] and HSD17B4 [HGNC:5213] and ACAA1 [HGNC:82] | 15060085, 9827430
fatty acid beta oxidation(C6DC-->C4DC)x | NAD(1-) + coenzyme A(4-) + dioxygen + H2O + adipoyl-CoA -> H+ + NADH(2-) + acetyl-CoA(4-) + hydrogen peroxide + succinyl-CoA(5-) | peroxisome | - | ACOX1 [HGNC:119] and EHHADH [HGNC:3247] and HSD17B4 [HGNC:5213] and ACAA1 [HGNC:82] | 15060085, 9827430
thioesterification of succinyl coa for release into cytosol | H2O + succinyl-CoA(5-) -> H+ + coenzyme A(4-) + succinate(2-) | peroxisome | 3.1.2.3 | ACOT8 [HGNC:15919] or ACOT4 [HGNC:19748] | 15007068, 18538142
fatty acid beta oxidation(C12DC-->C10DC)x | NAD(1-) + coenzyme A(4-) + dioxygen + H2O + dodecanedioylcoa -> H+ + NADH(2-) + acetyl-CoA(4-) + hydrogen peroxide + sebacoylcoa | peroxisome | - | ACOX1 [HGNC:119] and EHHADH [HGNC:3247] and HSD17B4 [HGNC:5213] and ACAA1 [HGNC:82] | 15060085, 9827430
fatty acid beta oxidation(C14DC-->C12DC)x | NAD(1-) + coenzyme A(4-) + dioxygen + H2O + tetradecanedioylcoa -> H+ + NADH(2-) + acetyl-CoA(4-) + hydrogen peroxide + dodecanedioylcoa | peroxisome | - | ACOX1 [HGNC:119] and EHHADH [HGNC:3247] and HSD17B4 [HGNC:5213] and ACAA1 [HGNC:82] | 12651823, 15060085, 9827430
transport of succinate by diffusion | succinate(2-) [peroxisome] <-> succinate(2-) [cytoplasm] | several | - | - | -
Active transport | propionyl-CoA(4-) [cytoplasm] + (R)-carnitine [mitochondrion] -> propionyl-CoA(4-) [mitochondrion] + (R)-carnitine [cytoplasm] | several | - | - | 12133002, 4475632, 5810070
production of palmitoleoylcarnitine | (R)-carnitine + (E)-hexadec-2-enoyl-CoA(4-) -> coenzyme A(4-) + O-palmitoleoylcarnitine | cytoplasm | 2.3.1.21 | CPT1C [HGNC:18540] or CPT1A [HGNC:2328] or CPT1B [HGNC:2329] | -
transport of 2-methylcrotonoyl-CoA into cytosol | 2-methylcrotonoyl-CoA(4-) [mitochondrion] <-> 2-methylcrotonoyl-CoA(4-) [cytoplasm] | several | - | DBI [HGNC:2690] | 11859412, 16908521, 20511713, 8001684
transport of (R)-3-hydroxybutanoyl-CoA into cytosol | (R)-3-hydroxybutanoyl-CoA(4-) [mitochondrion] <-> (R)-3-hydroxybutanoyl-CoA(4-) [cytoplasm] | several | - | DBI [HGNC:2690] | 11859412, 16908521, 20511713, 8001684
transport of 3-hydroxytetradecenoyl coa from mitochondria into cytosol | 3-hydroxy tetradecenoyl-7-coa [mitochondrion] <-> 3-hydroxy tetradecenoyl-7-coa [cytoplasm] | several | - | DBI [HGNC:2690] | 11859412, 16908521, 20511713, 8001684
transport of 3-hydroxytetradeca dienoyl coa from mitochondria into cytosol | 3-hydroxy trans5,8tetradecadienoyl coa [mitochondrion] <-> 3-hydroxy trans5,8tetradecadienoyl coa [cytoplasm] | several | - | DBI [HGNC:2690] | 11859412, 16908521, 20511713, 8001684
transport of 3-hydroxy trans7,10-hexadecadienoylcoa from mitochondria into cytosol | 3-hydroxy trans7,10-hexadecadienoylcoa [mitochondrion] <-> 3-hydroxy trans7,10-hexadecadienoylcoa [cytoplasm] | several | - | DBI [HGNC:2690] | 11859412, 16908521, 20511713, 8001684
transport of glutaryl-CoA(5-) from mitochondria into cytosol | glutaryl-CoA(5-) [mitochondrion] <-> glutaryl-CoA(5-) [cytoplasm] | several | - | DBI [HGNC:2690] | 11859412, 16908521, 20511713, 8001684
transport of (S)-3-Hydroxydecanoyl-CoA from mitochondria into the cytosol | (S)-3-hydroxydecanoyl-CoA(4-) [mitochondrion] <-> (S)-3-hydroxydecanoyl-CoA(4-) [cytoplasm] | several | - | DBI [HGNC:2690] | 11859412, 16908521, 20511713, 8001684
transport of (S)-3-Hydroxydodecanoyl-CoA from mitochondria into the cytosol | (S)-3-hydroxylauroyl-CoA(4-) [mitochondrion] <-> (S)-3-hydroxylauroyl-CoA(4-) [cytoplasm] | several | - | DBI [HGNC:2690] | 11859412, 16908521, 20511713, 8001684
transport of 3-hydroxyhexadecanoylcoa from mitochondria into the cytosol | (S)-3-hydroxypalmitoyl-CoA(4-) [mitochondrion] <-> (S)-3-hydroxypalmitoyl-CoA(4-) [cytoplasm] | several | - | DBI [HGNC:2690] | 11859412, 16908521, 20511713, 8001684
transport of 3-hydroxyhexadecenoylcoa from mitochondria into the cytosol | 3-hydroxyhexadecenoylcoa [mitochondrion] <-> 3-hydroxyhexadecenoylcoa [cytoplasm] | several | - | DBI [HGNC:2690] | 11859412, 16908521, 20511713, 8001684
hexanoyl(n-C6:0)-CoA transport | hexanoyl-CoA(4-) [mitochondrion] -> hexanoyl-CoA(4-) [cytoplasm] | several | - | DBI [HGNC:2690] | 11859412, 16908521, 20511713, 8001684
transport of 3-hydroxyisovalerylcoa from mitochondria into the cytosol | 3-hydroxyisovaleryl-CoA [mitochondrion] <-> 3-hydroxyisovaleryl-CoA [cytoplasm] | several | - | DBI [HGNC:2690] | 11859412, 16908521, 20511713, 8001684
transport of (S)-3-Hydroxyoctadecanoyl-CoA from mitochondria into the cytosol | (S)-3-Hydroxyoctadecanoyl-CoA [mitochondrion] <-> (S)-3-Hydroxyoctadecanoyl-CoA [cytoplasm] | several | - | DBI [HGNC:2690] | 11859412, 16908521, 20511713, 8001684
transport of 3-hydroxyoctadecenoylcoa from mitochondria into the cytosol | 3-hydroxyoctadecenoylcoa [mitochondrion] <-> 3-hydroxyoctadecenoylcoa [cytoplasm] | several | - | DBI [HGNC:2690] | 11859412, 16908521, 20511713, 8001684
transport of (S)-3-Hydroxytetradecanoyl-CoA from mitochondria into the cytosol | (S)-3-hydroxytetradecanoyl-CoA(4-) [mitochondrion] <-> (S)-3-hydroxytetradecanoyl-CoA(4-) [cytoplasm] | several | - | DBI [HGNC:2690] | 11859412, 16908521, 20511713, 8001684
transport of 3-hydroxyoctadecadienoyl coa from mitochondria into cytosol | 3-hydroxyoctadecadienoylcoa [mitochondrion] <-> 3-hydroxyoctadecadienoylcoa [cytoplasm] | several | - | DBI [HGNC:2690] | 11859412, 16908521, 20511713, 8001684